azospira_genomic (mishakula-group/community_sampling): arsenate detoxification I
Organism: an organism or community that the file does not name
3 reactions and 16 genes.
The model file names no subsystems; reactions are grouped by the subsystem or pathway that their identifiers have in BiGG, VMH, KEGG or MetaCyc, so a group may be only a fragment of its pathway.

reaction | equation | compartment | EC | gene rule | PMID
oryzae_ATPM_oryzae_c: ATP phosphohydrolase | H2O0 [oryzae_c] + ATP0 [oryzae_c] + 0.01 oryzae_ATPM_oryzae_c upper bound [fraction_reaction] -> Phosphate0 [oryzae_c] + H+0 [oryzae_c] + ADP0 [oryzae_c] | several | 7.1.2.2, 3.6.3.14 | (oryzae_NC_016616_1_870272_871804 and oryzae_NC_016616_1_872721_874121) or oryzae_NC_016616_1_256934_255927 or oryzae_NC_016616_1_2911196_2912905 or oryzae_NC_016616_1_3268484_3267717 or oryzae_NC_016616_1_564014_565033 or NC_016616_1_82797_81301 [oryzae_NC_016616_1_82797_81301] | -
oryzae_PIabc: phosphate-transporting ATPase | H2O0 [oryzae_c] + ATP0 [oryzae_c] + Phosphate [oryzae_p] + 0.01 oryzae_PIabc upper bound [fraction_reaction] -> 2 Phosphate0 [oryzae_c] + H+0 [oryzae_c] + ADP0 [oryzae_c] | several | 7.3.2.1, 3.6.3.27 | oryzae_NC_016616_1_1628472_1627471 or oryzae_NC_016616_1_256934_255927 or oryzae_NC_016616_1_3268484_3267717 | -
oryzae_FE3abc: ATP phosphohydrolase (ferric-ion-transporting) | H2O0 [oryzae_c] + ATP0 [oryzae_c] + fe30 [oryzae_e] + 0.01 oryzae_FE3abc upper bound [fraction_reaction] -> Phosphate0 [oryzae_c] + H+0 [oryzae_c] + fe30 [oryzae_c] + ADP0 [oryzae_c] | several | - | oryzae_NC_016616_1_1216143_1215058 or oryzae_NC_016616_1_1731256_1733577 or oryzae_NC_016616_1_2350975_2352750 or oryzae_NC_016616_1_256940_256071 or oryzae_NC_016616_1_3148621_3147017 or oryzae_NC_016616_1_3187160_3188482 or oryzae_NC_016616_1_3239636_3238221 or oryzae_NC_016616_1_334627_336306 | -